Glycerophospholipid metabolism in Homo sapiens (part 2 of 2)
Subsystem of ecModel_batch (SysBioChalmers/EnzymeConstrained_humanModels), a genome-scale metabolic model of Homo sapiens. It holds 344 reactions and 79 genes.

185. (arm) (arm_HMR_0592)
   1-acylglycerol-3P-LD-PI pool + acyl-CoA-LD-PI pool => pmet_HMR_0592  (cytosol)
   Genes: ABHD5 or AGPAT4 or MBOAT2 or AGPAT5 or AGPAT3 or AGPAT2 or MBOAT1 or LCLAT1 or AGPAT1

186. (No1) (HMR_0592No1)
   1.4172e-07 prot_Q8WTS1 [extracellular] + pmet_HMR_0592 [cytosol] => CoA [cytosol] + phosphatidate-LD-PI pool [cytosol]
   Genes: ABHD5

187. (arm) (arm_HMR_0600)
   H2O + phosphatidate-LD-PI pool => pmet_HMR_0600  (cytosol)
   Genes: PLPP1 or LPIN2 or PLPPR2 or PLPPR4 or LPIN3 or LPIN1 or PLPP2 or PLPP5 or PLPP3 or PLPP4

188. (No1) (HMR_0600No1)
   7.8468e-07 prot_O14494 [extracellular] + pmet_HMR_0600 [cytosol] => 1,2-diacylglycerol-LD-PI pool [cytosol] + Pi [cytosol]
   Genes: PLPP1

189. (No2) (HMR_0600No2)
   7.8468e-07 prot_Q92539 [extracellular] + pmet_HMR_0600 [cytosol] => 1,2-diacylglycerol-LD-PI pool [cytosol] + Pi [cytosol]
   Genes: LPIN2

190. (No3) (HMR_0600No3)
   7.8468e-07 prot_Q96GM1 [extracellular] + pmet_HMR_0600 [cytosol] => 1,2-diacylglycerol-LD-PI pool [cytosol] + Pi [cytosol]
   Genes: PLPPR2

191. (No4) (HMR_0600No4)
   7.8468e-07 prot_Q7Z2D5 [extracellular] + pmet_HMR_0600 [cytosol] => 1,2-diacylglycerol-LD-PI pool [cytosol] + Pi [cytosol]
   Genes: PLPPR4

192. (No5) (HMR_0600No5)
   7.8468e-07 prot_Q9BQK8 [extracellular] + pmet_HMR_0600 [cytosol] => 1,2-diacylglycerol-LD-PI pool [cytosol] + Pi [cytosol]
   Genes: LPIN3

193. (No6) (HMR_0600No6)
   7.8468e-07 prot_Q14693 [extracellular] + pmet_HMR_0600 [cytosol] => 1,2-diacylglycerol-LD-PI pool [cytosol] + Pi [cytosol]
   Genes: LPIN1

194. (No7) (HMR_0600No7)
   7.8468e-07 prot_O43688 [extracellular] + pmet_HMR_0600 [cytosol] => 1,2-diacylglycerol-LD-PI pool [cytosol] + Pi [cytosol]
   Genes: PLPP2

195. (No8) (HMR_0600No8)
   7.8468e-07 prot_Q8NEB5 [extracellular] + pmet_HMR_0600 [cytosol] => 1,2-diacylglycerol-LD-PI pool [cytosol] + Pi [cytosol]
   Genes: PLPP5

196. (No9) (HMR_0600No9)
   7.8468e-07 prot_O14495 [extracellular] + pmet_HMR_0600 [cytosol] => 1,2-diacylglycerol-LD-PI pool [cytosol] + Pi [cytosol]
   Genes: PLPP3

197. (No10) (HMR_0600No10)
   7.8468e-07 prot_Q5VZY2 [extracellular] + pmet_HMR_0600 [cytosol] => 1,2-diacylglycerol-LD-PI pool [cytosol] + Pi [cytosol]
   Genes: PLPP4

198. (reversible) (No1) (HMR_0607_REVNo1)
   CTP [cytosol] + phosphatidate-LD-PI pool [cytosol] + 3.1141e-05 prot_O95674 [extracellular] => CDP-diacylglycerol-LD-PI pool [cytosol] + PPi [cytosol]
   Genes: CDS2

199. (No1) (HMR_0607No1)
   CDP-diacylglycerol-LD-PI pool [cytosol] + PPi [cytosol] + 3.4722e-05 prot_O95674 [extracellular] => CTP [cytosol] + phosphatidate-LD-PI pool [cytosol]
   Genes: CDS2

200. (No1) (HMR_0610No1)
   CDP-diacylglycerol-LD-PI pool [cytosol] + inositol [cytosol] + 2.0425e-05 prot_O14735 [extracellular] => CMP [cytosol] + H+ [cytosol] + PI pool [cytosol]
   Genes: CDIPT

201. Formation of 1-Palmitoylglycerophosphoinositol by Phospholipase A2 (arm) (arm_PAILPALM_HSPLA2)
   H2O + PI pool => pmet_PAILPALM_HSPLA2  (cytosol)
   Genes: PLA2G12A or PLA2G6 or PLA2G2A or PLA2G4B

202. Formation of 1-Palmitoylglycerophosphoinositol by Phospholipase A2 (No1) (PAILPALM_HSPLA2No1)
   1.3275e-08 prot_Q9BZM1 [extracellular] + pmet_PAILPALM_HSPLA2 [cytosol] => H+ [cytosol] + R Total 2 Position [cytosol] + 1-Palmitoylglycerophosphoinositol [cytosol]
   Genes: PLA2G12A

203. Formation of 1-Palmitoylglycerophosphoinositol by Phospholipase A2 (No2) (PAILPALM_HSPLA2No2)
   1.3275e-08 prot_O60733 [extracellular] + pmet_PAILPALM_HSPLA2 [cytosol] => H+ [cytosol] + R Total 2 Position [cytosol] + 1-Palmitoylglycerophosphoinositol [cytosol]
   Genes: PLA2G6

204. Formation of 1-Palmitoylglycerophosphoinositol by Phospholipase A2 (No3) (PAILPALM_HSPLA2No3)
   1.3275e-08 prot_P14555 [extracellular] + pmet_PAILPALM_HSPLA2 [cytosol] => H+ [cytosol] + R Total 2 Position [cytosol] + 1-Palmitoylglycerophosphoinositol [cytosol]
   Genes: PLA2G2A

205. Formation of 1-Palmitoylglycerophosphoinositol by Phospholipase A2 (No4) (PAILPALM_HSPLA2No4)
   1.3275e-08 prot_P0C869 [extracellular] + pmet_PAILPALM_HSPLA2 [cytosol] => H+ [cytosol] + R Total 2 Position [cytosol] + 1-Palmitoylglycerophosphoinositol [cytosol]
   Genes: PLA2G4B

206. Formation of 1-Arachidonoylglycerophosphoinositol by Phospholipase A2 (arm) (arm_PAILAR_HSPLA2)
   H2O + PI pool => pmet_PAILAR_HSPLA2  (cytosol)
   Genes: PLA2G12A or PLA2G6 or PLA2G2A or PLA2G4B

207. Formation of 1-Arachidonoylglycerophosphoinositol by Phospholipase A2 (No1) (PAILAR_HSPLA2No1)
   1.3275e-08 prot_Q9BZM1 [extracellular] + pmet_PAILAR_HSPLA2 [cytosol] => H+ [cytosol] + R Total 2 Position [cytosol] + 1-Arachidonoylglycerophosphoinositol [cytosol]
   Genes: PLA2G12A

208. Formation of 1-Arachidonoylglycerophosphoinositol by Phospholipase A2 (No2) (PAILAR_HSPLA2No2)
   1.3275e-08 prot_O60733 [extracellular] + pmet_PAILAR_HSPLA2 [cytosol] => H+ [cytosol] + R Total 2 Position [cytosol] + 1-Arachidonoylglycerophosphoinositol [cytosol]
   Genes: PLA2G6

209. Formation of 1-Arachidonoylglycerophosphoinositol by Phospholipase A2 (No3) (PAILAR_HSPLA2No3)
   1.3275e-08 prot_P14555 [extracellular] + pmet_PAILAR_HSPLA2 [cytosol] => H+ [cytosol] + R Total 2 Position [cytosol] + 1-Arachidonoylglycerophosphoinositol [cytosol]
   Genes: PLA2G2A

210. Formation of 1-Arachidonoylglycerophosphoinositol by Phospholipase A2 (No4) (PAILAR_HSPLA2No4)
   1.3275e-08 prot_P0C869 [extracellular] + pmet_PAILAR_HSPLA2 [cytosol] => H+ [cytosol] + R Total 2 Position [cytosol] + 1-Arachidonoylglycerophosphoinositol [cytosol]
   Genes: PLA2G4B

211. (No2) (HMR_0592No2)
   1.4172e-07 prot_Q9NRZ5 [extracellular] + pmet_HMR_0592 [cytosol] => CoA [cytosol] + phosphatidate-LD-PI pool [cytosol]
   Genes: AGPAT4

212. (No3) (HMR_0592No3)
   1.4172e-07 prot_Q6ZWT7 [extracellular] + pmet_HMR_0592 [cytosol] => CoA [cytosol] + phosphatidate-LD-PI pool [cytosol]
   Genes: MBOAT2

213. (No4) (HMR_0592No4)
   1.4172e-07 prot_Q9NUQ2 [extracellular] + pmet_HMR_0592 [cytosol] => CoA [cytosol] + phosphatidate-LD-PI pool [cytosol]
   Genes: AGPAT5

214. (No5) (HMR_0592No5)
   1.4172e-07 prot_Q9NRZ7 [extracellular] + pmet_HMR_0592 [cytosol] => CoA [cytosol] + phosphatidate-LD-PI pool [cytosol]
   Genes: AGPAT3

215. (No6) (HMR_0592No6)
   1.4172e-07 prot_O15120 [extracellular] + pmet_HMR_0592 [cytosol] => CoA [cytosol] + phosphatidate-LD-PI pool [cytosol]
   Genes: AGPAT2

216. (No7) (HMR_0592No7)
   1.4172e-07 prot_Q6ZNC8 [extracellular] + pmet_HMR_0592 [cytosol] => CoA [cytosol] + phosphatidate-LD-PI pool [cytosol]
   Genes: MBOAT1

217. (No8) (HMR_0592No8)
   1.4172e-07 prot_Q6UWP7 [extracellular] + pmet_HMR_0592 [cytosol] => CoA [cytosol] + phosphatidate-LD-PI pool [cytosol]
   Genes: LCLAT1

218. (No9) (HMR_0592No9)
   1.4172e-07 prot_Q99943 [extracellular] + pmet_HMR_0592 [cytosol] => CoA [cytosol] + phosphatidate-LD-PI pool [cytosol]
   Genes: AGPAT1

219. (arm) (arm_HMR_0593)
   1-acylglycerol-3P-LD-SM pool + acyl-CoA-LD-SM pool => pmet_HMR_0593  (cytosol)
   Genes: ABHD5 or AGPAT4 or MBOAT2 or AGPAT5 or AGPAT3 or AGPAT2 or MBOAT1 or LCLAT1 or AGPAT1

220. (No1) (HMR_0593No1)
   1.4172e-07 prot_Q8WTS1 [extracellular] + pmet_HMR_0593 [cytosol] => CoA [cytosol] + phosphatidate-LD-SM pool [cytosol]
   Genes: ABHD5

221. (arm) (arm_HMR_0601)
   H2O + phosphatidate-LD-SM pool => pmet_HMR_0601  (cytosol)
   Genes: PLPP1 or LPIN2 or PLPPR2 or PLPPR4 or LPIN3 or LPIN1 or PLPP2 or PLPP5 or PLPP3 or PLPP4

222. (No1) (HMR_0601No1)
   7.8468e-07 prot_O14494 [extracellular] + pmet_HMR_0601 [cytosol] => 1,2-diacylglycerol-LD-SM pool [cytosol] + Pi [cytosol]
   Genes: PLPP1

223. (No2) (HMR_0601No2)
   7.8468e-07 prot_Q92539 [extracellular] + pmet_HMR_0601 [cytosol] => 1,2-diacylglycerol-LD-SM pool [cytosol] + Pi [cytosol]
   Genes: LPIN2

224. (No3) (HMR_0601No3)
   7.8468e-07 prot_Q96GM1 [extracellular] + pmet_HMR_0601 [cytosol] => 1,2-diacylglycerol-LD-SM pool [cytosol] + Pi [cytosol]
   Genes: PLPPR2

225. (No4) (HMR_0601No4)
   7.8468e-07 prot_Q7Z2D5 [extracellular] + pmet_HMR_0601 [cytosol] => 1,2-diacylglycerol-LD-SM pool [cytosol] + Pi [cytosol]
   Genes: PLPPR4

226. (No5) (HMR_0601No5)
   7.8468e-07 prot_Q9BQK8 [extracellular] + pmet_HMR_0601 [cytosol] => 1,2-diacylglycerol-LD-SM pool [cytosol] + Pi [cytosol]
   Genes: LPIN3

227. (No6) (HMR_0601No6)
   7.8468e-07 prot_Q14693 [extracellular] + pmet_HMR_0601 [cytosol] => 1,2-diacylglycerol-LD-SM pool [cytosol] + Pi [cytosol]
   Genes: LPIN1

228. (No7) (HMR_0601No7)
   7.8468e-07 prot_O43688 [extracellular] + pmet_HMR_0601 [cytosol] => 1,2-diacylglycerol-LD-SM pool [cytosol] + Pi [cytosol]
   Genes: PLPP2

229. (No8) (HMR_0601No8)
   7.8468e-07 prot_Q8NEB5 [extracellular] + pmet_HMR_0601 [cytosol] => 1,2-diacylglycerol-LD-SM pool [cytosol] + Pi [cytosol]
   Genes: PLPP5

230. (No9) (HMR_0601No9)
   7.8468e-07 prot_O14495 [extracellular] + pmet_HMR_0601 [cytosol] => 1,2-diacylglycerol-LD-SM pool [cytosol] + Pi [cytosol]
   Genes: PLPP3

231. (No10) (HMR_0601No10)
   7.8468e-07 prot_Q5VZY2 [extracellular] + pmet_HMR_0601 [cytosol] => 1,2-diacylglycerol-LD-SM pool [cytosol] + Pi [cytosol]
   Genes: PLPP4

232. (No2) (HMR_0593No2)
   1.4172e-07 prot_Q9NRZ5 [extracellular] + pmet_HMR_0593 [cytosol] => CoA [cytosol] + phosphatidate-LD-SM pool [cytosol]
   Genes: AGPAT4

233. (No3) (HMR_0593No3)
   1.4172e-07 prot_Q6ZWT7 [extracellular] + pmet_HMR_0593 [cytosol] => CoA [cytosol] + phosphatidate-LD-SM pool [cytosol]
   Genes: MBOAT2

234. (No4) (HMR_0593No4)
   1.4172e-07 prot_Q9NUQ2 [extracellular] + pmet_HMR_0593 [cytosol] => CoA [cytosol] + phosphatidate-LD-SM pool [cytosol]
   Genes: AGPAT5

235. (No5) (HMR_0593No5)
   1.4172e-07 prot_Q9NRZ7 [extracellular] + pmet_HMR_0593 [cytosol] => CoA [cytosol] + phosphatidate-LD-SM pool [cytosol]
   Genes: AGPAT3

236. (No6) (HMR_0593No6)
   1.4172e-07 prot_O15120 [extracellular] + pmet_HMR_0593 [cytosol] => CoA [cytosol] + phosphatidate-LD-SM pool [cytosol]
   Genes: AGPAT2

237. (No7) (HMR_0593No7)
   1.4172e-07 prot_Q6ZNC8 [extracellular] + pmet_HMR_0593 [cytosol] => CoA [cytosol] + phosphatidate-LD-SM pool [cytosol]
   Genes: MBOAT1

238. (No8) (HMR_0593No8)
   1.4172e-07 prot_Q6UWP7 [extracellular] + pmet_HMR_0593 [cytosol] => CoA [cytosol] + phosphatidate-LD-SM pool [cytosol]
   Genes: LCLAT1

239. (No9) (HMR_0593No9)
   1.4172e-07 prot_Q99943 [extracellular] + pmet_HMR_0593 [cytosol] => CoA [cytosol] + phosphatidate-LD-SM pool [cytosol]
   Genes: AGPAT1

240. (arm) (arm_HMR_0594)
   1-acylglycerol-3P-bile-PC pool + acyl-CoA-bile-PC pool => pmet_HMR_0594  (cytosol)
   Genes: ABHD5 or AGPAT4 or MBOAT2 or AGPAT5 or AGPAT3 or AGPAT2 or MBOAT1 or LCLAT1 or AGPAT1

241. (No1) (HMR_0594No1)
   1.4172e-07 prot_Q8WTS1 [extracellular] + pmet_HMR_0594 [cytosol] => CoA [cytosol] + phosphatidate-bile-PC pool [cytosol]
   Genes: ABHD5

242. (arm) (arm_HMR_0602)
   H2O + phosphatidate-bile-PC pool => pmet_HMR_0602  (cytosol)
   Genes: PLPP1 or LPIN2 or PLPPR2 or PLPPR4 or LPIN3 or LPIN1 or PLPP2 or PLPP5 or PLPP3 or PLPP4

243. (No1) (HMR_0602No1)
   7.8468e-07 prot_O14494 [extracellular] + pmet_HMR_0602 [cytosol] => 1,2-diacylglycerol-bile-PC pool [cytosol] + Pi [cytosol]
   Genes: PLPP1

244. (No2) (HMR_0602No2)
   7.8468e-07 prot_Q92539 [extracellular] + pmet_HMR_0602 [cytosol] => 1,2-diacylglycerol-bile-PC pool [cytosol] + Pi [cytosol]
   Genes: LPIN2

245. (No3) (HMR_0602No3)
   7.8468e-07 prot_Q96GM1 [extracellular] + pmet_HMR_0602 [cytosol] => 1,2-diacylglycerol-bile-PC pool [cytosol] + Pi [cytosol]
   Genes: PLPPR2

246. (No4) (HMR_0602No4)
   7.8468e-07 prot_Q7Z2D5 [extracellular] + pmet_HMR_0602 [cytosol] => 1,2-diacylglycerol-bile-PC pool [cytosol] + Pi [cytosol]
   Genes: PLPPR4

247. (No5) (HMR_0602No5)
   7.8468e-07 prot_Q9BQK8 [extracellular] + pmet_HMR_0602 [cytosol] => 1,2-diacylglycerol-bile-PC pool [cytosol] + Pi [cytosol]
   Genes: LPIN3

248. (No6) (HMR_0602No6)
   7.8468e-07 prot_Q14693 [extracellular] + pmet_HMR_0602 [cytosol] => 1,2-diacylglycerol-bile-PC pool [cytosol] + Pi [cytosol]
   Genes: LPIN1

249. (No7) (HMR_0602No7)
   7.8468e-07 prot_O43688 [extracellular] + pmet_HMR_0602 [cytosol] => 1,2-diacylglycerol-bile-PC pool [cytosol] + Pi [cytosol]
   Genes: PLPP2

250. (No8) (HMR_0602No8)
   7.8468e-07 prot_Q8NEB5 [extracellular] + pmet_HMR_0602 [cytosol] => 1,2-diacylglycerol-bile-PC pool [cytosol] + Pi [cytosol]
   Genes: PLPP5

251. (No9) (HMR_0602No9)
   7.8468e-07 prot_O14495 [extracellular] + pmet_HMR_0602 [cytosol] => 1,2-diacylglycerol-bile-PC pool [cytosol] + Pi [cytosol]
   Genes: PLPP3

252. (No10) (HMR_0602No10)
   7.8468e-07 prot_Q5VZY2 [extracellular] + pmet_HMR_0602 [cytosol] => 1,2-diacylglycerol-bile-PC pool [cytosol] + Pi [cytosol]
   Genes: PLPP4

253. (No2) (HMR_0594No2)
   1.4172e-07 prot_Q9NRZ5 [extracellular] + pmet_HMR_0594 [cytosol] => CoA [cytosol] + phosphatidate-bile-PC pool [cytosol]
   Genes: AGPAT4

254. (No3) (HMR_0594No3)
   1.4172e-07 prot_Q6ZWT7 [extracellular] + pmet_HMR_0594 [cytosol] => CoA [cytosol] + phosphatidate-bile-PC pool [cytosol]
   Genes: MBOAT2

255. (No4) (HMR_0594No4)
   1.4172e-07 prot_Q9NUQ2 [extracellular] + pmet_HMR_0594 [cytosol] => CoA [cytosol] + phosphatidate-bile-PC pool [cytosol]
   Genes: AGPAT5

256. (No5) (HMR_0594No5)
   1.4172e-07 prot_Q9NRZ7 [extracellular] + pmet_HMR_0594 [cytosol] => CoA [cytosol] + phosphatidate-bile-PC pool [cytosol]
   Genes: AGPAT3

257. (No6) (HMR_0594No6)
   1.4172e-07 prot_O15120 [extracellular] + pmet_HMR_0594 [cytosol] => CoA [cytosol] + phosphatidate-bile-PC pool [cytosol]
   Genes: AGPAT2

258. (No7) (HMR_0594No7)
   1.4172e-07 prot_Q6ZNC8 [extracellular] + pmet_HMR_0594 [cytosol] => CoA [cytosol] + phosphatidate-bile-PC pool [cytosol]
   Genes: MBOAT1

259. (No8) (HMR_0594No8)
   1.4172e-07 prot_Q6UWP7 [extracellular] + pmet_HMR_0594 [cytosol] => CoA [cytosol] + phosphatidate-bile-PC pool [cytosol]
   Genes: LCLAT1

260. (No9) (HMR_0594No9)
   1.4172e-07 prot_Q99943 [extracellular] + pmet_HMR_0594 [cytosol] => CoA [cytosol] + phosphatidate-bile-PC pool [cytosol]
   Genes: AGPAT1

261. (No1) (HMR_0613No1)
   CDP-diacylglycerol-LD-PI pool [endoplasmic reticulum] + inositol [endoplasmic reticulum] + 2.0425e-05 prot_O14735 [extracellular] => CMP [endoplasmic reticulum] + H+ [endoplasmic reticulum] + PI pool [endoplasmic reticulum]
   Genes: CDIPT

262. (No1) (HMR_7594No1)
   acylglycerone-phosphate [peroxisome] + hexadecanol [peroxisome] + 2.8935e-08 prot_O00116 [extracellular] => alkyl-glycerone-3-phosphate [peroxisome] + palmitate [peroxisome]
   Genes: AGPS

263. (No1) (HMR_7755No1)
   ATP + glycerone + 6.0518e-05 prot_Q3LXA3 => ADP + DHAP + H+  (extracellular)
   Genes: TKFC

264. (No1) (HMR_8421No1)
   acetylcholine + H2O + 1.9384e-07 prot_P06276 => acetate + choline + H+  (extracellular)
   Genes: BCHE

265. (arm) (arm_HMR_8523)
   H2O + PC-LD pool => pmet_HMR_8523  (Golgi apparatus)
   Genes: PLD1 or PLD3 or PLD2

266. (No1) (HMR_8523No1)
   0.00029869 prot_Q13393 [extracellular] + pmet_HMR_8523 [Golgi apparatus] => choline [Golgi apparatus] + phosphatidate-LD-PC pool [Golgi apparatus]
   Genes: PLD1

267. (No2) (HMR_8523No2)
   0.00029869 prot_Q8IV08 [extracellular] + pmet_HMR_8523 [Golgi apparatus] => choline [Golgi apparatus] + phosphatidate-LD-PC pool [Golgi apparatus]
   Genes: PLD3

268. (No3) (HMR_8523No3)
   0.00029869 prot_O14939 [extracellular] + pmet_HMR_8523 [Golgi apparatus] => choline [Golgi apparatus] + phosphatidate-LD-PC pool [Golgi apparatus]
   Genes: PLD2

269. Phosphatidylethanolamine N-Methyltransferase (No1) (PETOHMr_hsNo1)
   PE-LD pool [endoplasmic reticulum] + 3 SAM [endoplasmic reticulum] + 9.7012e-06 prot_Q9UBM1 [extracellular] => 3 H+ [endoplasmic reticulum] + PC-LD pool [endoplasmic reticulum] + 3 SAH [endoplasmic reticulum]
   Genes: PEMT

270. (arm) (arm_HMR_8525)
   H2O + PC-LD pool => pmet_HMR_8525  (endoplasmic reticulum)
   Genes: PLD1 or PLD3 or PLD2

271. (No1) (HMR_8525No1)
   0.00029869 prot_Q13393 [extracellular] + pmet_HMR_8525 [endoplasmic reticulum] => choline [endoplasmic reticulum] + phosphatidate-LD-PC pool [endoplasmic reticulum]
   Genes: PLD1

272. (No2) (HMR_8525No2)
   0.00029869 prot_Q8IV08 [extracellular] + pmet_HMR_8525 [endoplasmic reticulum] => choline [endoplasmic reticulum] + phosphatidate-LD-PC pool [endoplasmic reticulum]
   Genes: PLD3

273. (No3) (HMR_8525No3)
   0.00029869 prot_O14939 [extracellular] + pmet_HMR_8525 [endoplasmic reticulum] => choline [endoplasmic reticulum] + phosphatidate-LD-PC pool [endoplasmic reticulum]
   Genes: PLD2

274. Phosphatidylserine Decarboxylase (No1) (PSDm_hsNo1)
   H+ [mitochondria] + PS-LD pool [mitochondria] + 0.0052083 prot_Q9UG56 [extracellular] => CO2 [mitochondria] + PE-LD pool [mitochondria]
   Genes: PISD

275. Phosphatidylethanolamine N-Methyltransferase (No1) (PETOHMm_hsNo1)
   PE-LD pool [mitochondria] + 3 SAM [mitochondria] + 9.7012e-06 prot_Q9UBM1 [extracellular] => 3 H+ [mitochondria] + 3 SAH [mitochondria] + PC-LD pool [mitochondria]
   Genes: PEMT

276. Choline Phosphatase (No1) (PCHOLPm_hsNo1)
   H2O [mitochondria] + PC-LD pool [mitochondria] + 0.00029869 prot_Q13393 [extracellular] => choline [mitochondria] + H+ [mitochondria] + phosphatidate-LD-TAG pool [mitochondria]
   Genes: PLD1

277. Alcohol Dehydrogenase (NADP+) (No1) (RE2977CNo1)
   alkyl-glycerone-3-phosphate [cytosol] + H+ [cytosol] + NADPH [cytosol] + 4.2735e-05 prot_P14550 [extracellular] => NADP+ [cytosol] + 1-Alkyl-Sn-Glycerol 3-Phosphate [cytosol]
   Genes: AKR1A1

278. Formation of O-Arachidonoyl Ethanolamine (arm) (arm_ARACHETH)
   H2O + 1-Arachidonoyl-Sn-Glycero-3-Phosphoethanolamine => pmet_ARACHETH  (extracellular)
   Genes: PLD1 or PLD2

279. Formation of O-Arachidonoyl Ethanolamine (No1) (ARACHETHNo1)
   0.00029869 prot_Q13393 + pmet_ARACHETH => H+ + phosphatidate-LD-TAG pool + O-Arachidonoyl Ethanolamine  (extracellular)
   Genes: PLD1

280. Formation of O-Arachidonoyl Ethanolamine (No2) (ARACHETHNo2)
   0.00029869 prot_O14939 + pmet_ARACHETH => H+ + phosphatidate-LD-TAG pool + O-Arachidonoyl Ethanolamine  (extracellular)
   Genes: PLD2

281. Formation of C12:0-Ethanolamide (arm) (arm_DIDECAETH)
   H2O + 1-Didecanoylglycerophosphoethanolamine (C12:0 Pe) => pmet_DIDECAETH  (extracellular)
   Genes: PLD1 or PLD2

282. Formation of C12:0-Ethanolamide (No1) (DIDECAETHNo1)
   0.00029869 prot_Q13393 + pmet_DIDECAETH => phosphatidate-LD-TAG pool + C12:0-Ethanolamide, Didecanoyl Ethanolamide  (extracellular)
   Genes: PLD1

283. Formation of C12:0-Ethanolamide (No2) (DIDECAETHNo2)
   0.00029869 prot_O14939 + pmet_DIDECAETH => phosphatidate-LD-TAG pool + C12:0-Ethanolamide, Didecanoyl Ethanolamide  (extracellular)
   Genes: PLD2

284. Formation of Dihomo-Gamma-Linolenoyl Ethanolamide (arm) (arm_DIHOLINETH)
   H2O + 1-Dihomo-Linolenoylglycerophosphoethanolamine (20:3, Delta 8, 11, 14) => pmet_DIHOLINETH  (extracellular)
   Genes: PLD1 or PLD2

285. Formation of Dihomo-Gamma-Linolenoyl Ethanolamide (No1) (DIHOLINETHNo1)
   0.00029869 prot_Q13393 + pmet_DIHOLINETH => phosphatidate-LD-TAG pool + Dihomo-Gamma-Linolenoyl Ethanolamide  (extracellular)
   Genes: PLD1

286. Formation of Dihomo-Gamma-Linolenoyl Ethanolamide (No2) (DIHOLINETHNo2)
   0.00029869 prot_O14939 + pmet_DIHOLINETH => phosphatidate-LD-TAG pool + Dihomo-Gamma-Linolenoyl Ethanolamide  (extracellular)
   Genes: PLD2

287. Formation of Docosahexaenoyl Ethanolamide (arm) (arm_DOCOHEXETHc)
   H2O + 1-Docosahexenoylglyceroethanolamine (Delta 4, 7, 10, 13, 16, 19), Lpe (22:6) => pmet_DOCOHEXETHc  (extracellular)
   Genes: PLD1 or PLD2

288. Formation of Docosahexaenoyl Ethanolamide (No1) (DOCOHEXETHcNo1)
   0.00029869 prot_Q13393 + pmet_DOCOHEXETHc => phosphatidate-LD-TAG pool + Docosahexaenoyl Ethanolamide  (extracellular)
   Genes: PLD1

289. Formation of Docosahexaenoyl Ethanolamide (No2) (DOCOHEXETHcNo2)
   0.00029869 prot_O14939 + pmet_DOCOHEXETHc => phosphatidate-LD-TAG pool + Docosahexaenoyl Ethanolamide  (extracellular)
   Genes: PLD2

290. Formation of Docosatetraenoyl Ethanolamide (22:4, Delta 7, 10, 13, 16) (arm) (arm_DOCTETETH)
   H2O + 1-Docosatetraenoyglycerophosphoethanolamine (22:4, Delta 7, 10, 13, 16) => pmet_DOCTETETH  (extracellular)
   Genes: PLD1 or PLD2

291. Formation of Docosatetraenoyl Ethanolamide (22:4, Delta 7, 10, 13, 16) (No1) (DOCTETETHNo1)
   0.00029869 prot_Q13393 + pmet_DOCTETETH => phosphatidate-LD-TAG pool + Docosatetraenoyl Ethanolamide (22:4, Delta 7, 10, 13, 16)  (extracellular)
   Genes: PLD1

292. Formation of Docosatetraenoyl Ethanolamide (22:4, Delta 7, 10, 13, 16) (No2) (DOCTETETHNo2)
   0.00029869 prot_O14939 + pmet_DOCTETETH => phosphatidate-LD-TAG pool + Docosatetraenoyl Ethanolamide (22:4, Delta 7, 10, 13, 16)  (extracellular)
   Genes: PLD2

293. Formation of Heptadecanoyl Thanolamide (C17:0) (arm) (arm_HEPDECETH)
   H2O + 1-Pentadecanoylglycerophosphoethanolamine (C15:0 Pe) => pmet_HEPDECETH  (extracellular)
   Genes: PLD1 or PLD2

294. Formation of Heptadecanoyl Thanolamide (C17:0) (No1) (HEPDECETHNo1)
   0.00029869 prot_Q13393 + pmet_HEPDECETH => phosphatidate-LD-TAG pool + Heptadecanoyl Thanolamide (C17:0)  (extracellular)
   Genes: PLD1

295. Formation of Heptadecanoyl Thanolamide (C17:0) (No2) (HEPDECETHNo2)
   0.00029869 prot_O14939 + pmet_HEPDECETH => phosphatidate-LD-TAG pool + Heptadecanoyl Thanolamide (C17:0)  (extracellular)
   Genes: PLD2

296. Formation of C16:1-Ethanolamide (arm) (arm_HEXDECEETH)
   H2O + 1-Hexadecenoylglycerophosphoethanolamine (C16:1 Pe, Delta 9) => pmet_HEXDECEETH  (extracellular)
   Genes: PLD1 or PLD2

297. Formation of C16:1-Ethanolamide (No1) (HEXDECEETHNo1)
   0.00029869 prot_Q13393 + pmet_HEXDECEETH => phosphatidate-LD-TAG pool + Hexadecenoyl Ethanolamide, C16:1-Ethanolamide (Delta 9)  (extracellular)
   Genes: PLD1

298. Formation of C16:1-Ethanolamide (No2) (HEXDECEETHNo2)
   0.00029869 prot_O14939 + pmet_HEXDECEETH => phosphatidate-LD-TAG pool + Hexadecenoyl Ethanolamide, C16:1-Ethanolamide (Delta 9)  (extracellular)
   Genes: PLD2

299. Formation of Oleoyl Ethanolamide (arm) (arm_OLEETH)
   H2O + 1-Oleoylglycerophosphoethanolamine (Delta 9) => pmet_OLEETH  (extracellular)
   Genes: PLD1 or PLD2

300. Formation of Oleoyl Ethanolamide (No1) (OLEETHNo1)
   0.00029869 prot_Q13393 + pmet_OLEETH => phosphatidate-LD-TAG pool + Oleoyl Ethanolamide  (extracellular)
   Genes: PLD1

301. Formation of Oleoyl Ethanolamide (No2) (OLEETHNo2)
   0.00029869 prot_O14939 + pmet_OLEETH => phosphatidate-LD-TAG pool + Oleoyl Ethanolamide  (extracellular)
   Genes: PLD2

302. Formation of Linoleoyl Ethanolamide (arm) (arm_PELINETH)
   H2O + 1-Linoleoylglycerophosphoethanolamine (Delta 9,12) => pmet_PELINETH  (extracellular)
   Genes: PLD1 or PLD2

303. Formation of Linoleoyl Ethanolamide (No1) (PELINETHNo1)
   0.00029869 prot_Q13393 + pmet_PELINETH => phosphatidate-LD-TAG pool + Linoleoyl Ethanolamide  (extracellular)
   Genes: PLD1

304. Formation of Linoleoyl Ethanolamide (No2) (PELINETHNo2)
   0.00029869 prot_O14939 + pmet_PELINETH => phosphatidate-LD-TAG pool + Linoleoyl Ethanolamide  (extracellular)
   Genes: PLD2

305. Formation of Pentadecanoyl Thanolamide (C15:0) (arm) (arm_PENDECAETH)
   H2O + 1-Pentadecanoylglycerophosphoethanolamine (C15:0 Pe) => pmet_PENDECAETH  (extracellular)
   Genes: PLD1 or PLD2

306. Formation of Pentadecanoyl Thanolamide (C15:0) (No1) (PENDECAETHNo1)
   0.00029869 prot_Q13393 + pmet_PENDECAETH => phosphatidate-LD-TAG pool + Pentadecanoyl Thanolamide (C15:0)  (extracellular)
   Genes: PLD1

307. Formation of Pentadecanoyl Thanolamide (C15:0) (No2) (PENDECAETHNo2)
   0.00029869 prot_O14939 + pmet_PENDECAETH => phosphatidate-LD-TAG pool + Pentadecanoyl Thanolamide (C15:0)  (extracellular)
   Genes: PLD2

308. Formation of Palmitoylethanolamide (arm) (arm_PEPALM)
   H2O + 1-Palmitoylglycerophosphoethanolamine => pmet_PEPALM  (extracellular)
   Genes: PLD1 or PLD2

309. Formation of Palmitoylethanolamide (No1) (PEPALMNo1)
   0.00029869 prot_Q13393 + pmet_PEPALM => phosphatidate-LD-TAG pool + Palmitoylethanolamide  (extracellular)
   Genes: PLD1

310. Formation of Palmitoylethanolamide (No2) (PEPALMNo2)
   0.00029869 prot_O14939 + pmet_PEPALM => phosphatidate-LD-TAG pool + Palmitoylethanolamide  (extracellular)
   Genes: PLD2

311. Formation of Stearoyl Ethanolamide (arm) (arm_STEETH)
   H2O + 1-Stearoylglycerophosphoethanolamine => pmet_STEETH  (extracellular)
   Genes: PLD1 or PLD2

312. Formation of Stearoyl Ethanolamide (No1) (STEETHNo1)
   0.00029869 prot_Q13393 + pmet_STEETH => phosphatidate-LD-TAG pool + Stearoyl Ethanolamide  (extracellular)
   Genes: PLD1

313. Formation of Stearoyl Ethanolamide (No2) (STEETHNo2)
   0.00029869 prot_O14939 + pmet_STEETH => phosphatidate-LD-TAG pool + Stearoyl Ethanolamide  (extracellular)
   Genes: PLD2

314. Formation of C14:0-Ethanolamide (arm) (arm_TETDECAETH)
   H2O + 1-Didecanoylglycerophosphoethanolamine (C12:0 Pe) => pmet_TETDECAETH  (extracellular)
   Genes: PLD1 or PLD2

315. Formation of C14:0-Ethanolamide (No1) (TETDECAETHNo1)
   0.00029869 prot_Q13393 + pmet_TETDECAETH => phosphatidate-LD-TAG pool + C14:0-Ethanolamide, Tetradecanoyl Ethanolamide  (extracellular)
   Genes: PLD1

316. Formation of C14:0-Ethanolamide (No2) (TETDECAETHNo2)
   0.00029869 prot_O14939 + pmet_TETDECAETH => phosphatidate-LD-TAG pool + C14:0-Ethanolamide, Tetradecanoyl Ethanolamide  (extracellular)
   Genes: PLD2

317. Formation of C13:0-Ethanolamide (arm) (arm_TRIDECETH)
   H2O + 1-Tridecanoylglycerophosphoethanolamine (C13:0 Pe) => pmet_TRIDECETH  (extracellular)
   Genes: PLD1 or PLD2

318. Formation of C13:0-Ethanolamide (No1) (TRIDECETHNo1)
   0.00029869 prot_Q13393 + pmet_TRIDECETH => phosphatidate-LD-TAG pool + Tridecanoyl Thanolamide (C13:0)  (extracellular)
   Genes: PLD1

319. Formation of C13:0-Ethanolamide (No2) (TRIDECETHNo2)
   0.00029869 prot_O14939 + pmet_TRIDECETH => phosphatidate-LD-TAG pool + Tridecanoyl Thanolamide (C13:0)  (extracellular)
   Genes: PLD2

320. (No1) (HMR_7591No1)
   1-acylglycerol-3P-LD-TG1 pool [cytosol] + NADP+ [cytosol] + 2.0839e-07 prot_P14550 [extracellular] => acylglycerone-phosphate [cytosol] + H+ [cytosol] + NADPH [cytosol]
   Genes: AKR1A1

321. (reversible) (No1) (HMR_7591_REVNo1)
   acylglycerone-phosphate [cytosol] + H+ [cytosol] + NADPH [cytosol] + 4.2735e-05 prot_P14550 [extracellular] => 1-acylglycerol-3P-LD-TG1 pool [cytosol] + NADP+ [cytosol]
   Genes: AKR1A1

322. (arm) (arm_HMR_7611)
   2-acetyl-1-alkyl-sn-glycero-3-phosphocholine + H2O => pmet_HMR_7611  (cytosol)
   Genes: PAFAH1B1 or PAFAH1B3 or PAFAH2 or PAFAH1B2

323. (No1) (HMR_7611No1)
   pmet_HMR_7611 [cytosol] + 7.5075e-06 prot_P43034 [extracellular] => 1-organyl-2-lyso-sn-glycero-3-phosphocholine [cytosol] + acetate [cytosol] + H+ [cytosol]
   Genes: PAFAH1B1

324. (arm) (arm_HMR_7613)
   1-organyl-2-lyso-sn-glycero-3-phosphocholine + acetyl-CoA => pmet_HMR_7613  (cytosol)
   Genes: LPCAT2 or LPCAT1

325. (No1) (HMR_7613No1)
   0.00038389 prot_Q7L5N7 [extracellular] + pmet_HMR_7613 [cytosol] => 2-acetyl-1-alkyl-sn-glycero-3-phosphocholine [cytosol] + CoA [cytosol]
   Genes: LPCAT2

326. (arm) (arm_HMR_8518)
   2-acetyl-1-alkyl-sn-glycero-3-phosphocholine + H2O => pmet_HMR_8518  (cytosol)
   Genes: PAFAH1B1 or PAFAH1B3 or PAFAH2 or PAFAH1B2

327. (No1) (HMR_8518No1)
   7.5075e-06 prot_P43034 [extracellular] + pmet_HMR_8518 [cytosol] => 1-alkyl-2-lysoglycerol-3-phosphocholine [cytosol] + acetate [cytosol] + H+ [cytosol]
   Genes: PAFAH1B1

328. (arm) (arm_HMR_8521)
   1-alkyl-2-lysoglycerol-3-phosphocholine + acetyl-CoA => pmet_HMR_8521  (cytosol)
   Genes: LPCAT2 or LPCAT1 or LPCAT4

329. (No1) (HMR_8521No1)
   0.00038389 prot_Q7L5N7 [extracellular] + pmet_HMR_8521 [cytosol] => 2-acetyl-1-alkyl-sn-glycero-3-phosphocholine [cytosol] + CoA [cytosol]
   Genes: LPCAT2

330. (No2) (HMR_8521No2)
   0.00038389 prot_Q8NF37 [extracellular] + pmet_HMR_8521 [cytosol] => 2-acetyl-1-alkyl-sn-glycero-3-phosphocholine [cytosol] + CoA [cytosol]
   Genes: LPCAT1

331. (No3) (HMR_8521No3)
   0.00038389 prot_Q643R3 [extracellular] + pmet_HMR_8521 [cytosol] => 2-acetyl-1-alkyl-sn-glycero-3-phosphocholine [cytosol] + CoA [cytosol]
   Genes: LPCAT4

332. (No2) (HMR_8518No2)
   7.5075e-06 prot_Q15102 [extracellular] + pmet_HMR_8518 [cytosol] => 1-alkyl-2-lysoglycerol-3-phosphocholine [cytosol] + acetate [cytosol] + H+ [cytosol]
   Genes: PAFAH1B3

333. (No3) (HMR_8518No3)
   7.5075e-06 prot_Q99487 [extracellular] + pmet_HMR_8518 [cytosol] => 1-alkyl-2-lysoglycerol-3-phosphocholine [cytosol] + acetate [cytosol] + H+ [cytosol]
   Genes: PAFAH2

334. (No4) (HMR_8518No4)
   7.5075e-06 prot_P68402 [extracellular] + pmet_HMR_8518 [cytosol] => 1-alkyl-2-lysoglycerol-3-phosphocholine [cytosol] + acetate [cytosol] + H+ [cytosol]
   Genes: PAFAH1B2

335. (No2) (HMR_7613No2)
   0.00038389 prot_Q8NF37 [extracellular] + pmet_HMR_7613 [cytosol] => 2-acetyl-1-alkyl-sn-glycero-3-phosphocholine [cytosol] + CoA [cytosol]
   Genes: LPCAT1

336. (No2) (HMR_7611No2)
   pmet_HMR_7611 [cytosol] + 7.5075e-06 prot_Q15102 [extracellular] => 1-organyl-2-lyso-sn-glycero-3-phosphocholine [cytosol] + acetate [cytosol] + H+ [cytosol]
   Genes: PAFAH1B3

337. (No3) (HMR_7611No3)
   pmet_HMR_7611 [cytosol] + 7.5075e-06 prot_Q99487 [extracellular] => 1-organyl-2-lyso-sn-glycero-3-phosphocholine [cytosol] + acetate [cytosol] + H+ [cytosol]
   Genes: PAFAH2

338. (No4) (HMR_7611No4)
   pmet_HMR_7611 [cytosol] + 7.5075e-06 prot_P68402 [extracellular] => 1-organyl-2-lyso-sn-glycero-3-phosphocholine [cytosol] + acetate [cytosol] + H+ [cytosol]
   Genes: PAFAH1B2

339. Diacylglycerol Phosphate Kinase (Homo Sapiens) (arm) (arm_DAGKn_hs)
   1,2-diacylglycerol-LD-TAG pool + ATP => pmet_DAGKn  (nucleus)
   Genes: DGKZ or DGKI

340. Diacylglycerol Phosphate Kinase (Homo Sapiens) (No1) (DAGKn_hsNo1)
   1.2077e-05 prot_Q13574 [extracellular] + pmet_DAGKn [nucleus] => ADP [nucleus] + H+ [nucleus] + phosphatidate-LD-TAG pool [nucleus]
   Genes: DGKZ

341. Diacylglycerol Phosphate Kinase (Homo Sapiens) (reversible) (arm) (arm_DAGKn_hs_REV)
   ADP + H+ + phosphatidate-LD-TAG pool => pmet_DAGKn_hs_REV  (nucleus)
   Genes: DGKZ or DGKI

342. Diacylglycerol Phosphate Kinase (Homo Sapiens) (reversible) (No1) (DAGKn_hs_REVNo1)
   1.2077e-05 prot_Q13574 [extracellular] + pmet_DAGKn_hs_REV [nucleus] => 1,2-diacylglycerol-LD-TAG pool [nucleus] + ATP [nucleus]
   Genes: DGKZ

343. Diacylglycerol Phosphate Kinase (Homo Sapiens) (reversible) (No2) (DAGKn_hs_REVNo2)
   1.2077e-05 prot_O75912 [extracellular] + pmet_DAGKn_hs_REV [nucleus] => 1,2-diacylglycerol-LD-TAG pool [nucleus] + ATP [nucleus]
   Genes: DGKI

344. Diacylglycerol Phosphate Kinase (Homo Sapiens) (No2) (DAGKn_hsNo2)
   1.2077e-05 prot_O75912 [extracellular] + pmet_DAGKn [nucleus] => ADP [nucleus] + H+ [nucleus] + phosphatidate-LD-TAG pool [nucleus]
   Genes: DGKI